Pentose and glucuronate interconversions in Clostridioides difficile ATCC 9689
Subsystem of AGORA2 Clostridioides difficile ATCC 9689, a genome-scale metabolic model of Clostridioides difficile ATCC 9689, version 2.01. It holds 13 reactions and 24 genes.

- D-ribulose 5-phosphate(2-) <=> D-Arabinose 5-phosphate in the cytosol. arabinose-5-phosphate isomerase (EC 5.3.1.13), encoded by M018_RS0103820 or M018_RS0113535.
- D-Altronate => 2-Dehydro-3-deoxy-D-gluconate + H2O in the cytosol. altronate hydrolase (EC 4.2.1.7), encoded by M018_RS0104285 or WP_009891186.1.
- L-arabinose <=> L-Ribulose in the cytosol. L-arabinose isomerase (EC 5.3.1.4), encoded by M018_RS0102165.
- D-ribose <=> D-ribulose in the cytosol. D ribose aldose ketose isomerase, no gene assigned.
- ATP + D-Galacturonate <=> ADP + D-Galacturonate 1-phosphate in the cytosol. ATP:D-galacturonate 1-phosphotransferase, encoded by KNZ77_RS03080 [WP_003436982.1] or M018_RS0112935.
- H+ + (R)-lactaldehyde + NADH <=> (R)-propane-1,2-diol + NAD+ in the cytosol. lacaldehyde reductase (R-propane-1,2-diol forming) (EC 1.1.1.77), encoded by KNZ77_RS14835 [WP_009898088.1].
- H+ + (R)-lactaldehyde + NADPH <=> (R)-propane-1,2-diol + NADP+ in the cytosol. Lacaldehyde reductase (R-propane-1,2-diol forming), NADPH (EC 1.1.1.21), encoded by M018_RS0106005.
- L-Ribulose 5-phosphate <=> L-Xylulose 5-phosphate in the cytosol. L-ribulose-5-phosphate 3-epimerase (EC 5.1.3.22, 5.-.-.-), encoded by 1121308.3.3504_38.peg or 1121308.3.3777_38.peg or 1121308.3.600_38.peg.
- L-Ribulose 5-phosphate <=> D-xylulose 5-phosphate(2-) in the cytosol. L-ribulose-phosphate 4-epimerase (EC 5.1.3.4), encoded by KNZ77_RS00515 [WP_004453954.1] or M018_RS0101030 or araD [WP_009897453.1].
- ATP + L-xylulose <=> ADP + H+ + L-Xylulose 1-phosphate in the cytosol. Rhamnulokinase (EC 2.7.1.5), encoded by WP_009895449.1 or M018_RS0119195.
- Undecaprenyl phosphate + UDP-D-galactose(2-) <=> alpha-D-Galactosyl-diphosphoundecaprenol + UMP in the cytosol. UDP galactose:undecaprenyl-phosphate galactose phosphotransferase, encoded by M018_RS0104750.
- H2O + 2 NAD+ + UDPglucose <=> 3 H+ + 2 NADH + UDP-D-glucuronate in the cytosol. UDPglucoseNAD+ oxidoreductase (EC 1.1.1.22), encoded by M018_RS0104810 or WP_011861675.1.
- aldehydo-D-xylose <=> D-xylulose in the cytosol. xylose isomerase (EC 5.3.1.5), encoded by (M018_RS0103645 or xylA [WP_009898127.1]) or (KNZ77_RS16705 [WP_009898449.1] or M018_RS0118315).

Genes: M018_RS0103820, M018_RS0113535, M018_RS0104285, WP_009891186.1, M018_RS0102165, KNZ77_RS03080, M018_RS0112935, KNZ77_RS14835, M018_RS0106005, 1121308.3.3504_38.peg, 1121308.3.3777_38.peg, 1121308.3.600_38.peg, KNZ77_RS00515, M018_RS0101030, araD, WP_009895449.1, M018_RS0119195, M018_RS0104750, M018_RS0104810, WP_011861675.1, M018_RS0103645, xylA, KNZ77_RS16705, M018_RS0118315